Pathway: Microbial metabolism in diverse environments - Dactylosporangium vinaceum NRRL B-16297 (part 1 of 2)
KEGG pathway dvc01120
Organism: Dactylosporangium vinaceum NRRL B-16297 (Prokaryotes > Bacteria > Actinomycetota > Dactylosporangium)
Projected from a reference pathway through KEGG orthologs, so not all of it need apply to this organism.
Class: Pathway map

Pentose phosphate pathway (Pentose phosphate cycle) (module M00004, complete in this genome)
1) beta-D-Glucose 6-phosphate <=> D-Glucono-1,5-lactone 6-phosphate. beta-D-Glucose 6-phosphate + NADP+ <=> D-Glucono-1,5-lactone 6-phosphate + NADPH + H+ (R02736, EC 1.1.1.363, 1.1.1.49). Catalysed by glucose-6-phosphate 1-dehydrogenase: Dvina_10125, zwf (Dvina_14790). Alternatively: beta-D-Glucose 6-phosphate + NAD+ <=> D-Glucono-1,5-lactone 6-phosphate + NADH + H+ (R10907, EC 1.1.1.363). Catalysed by glucose-6-phosphate 1-dehydrogenase: Dvina_10125, zwf.
2) D-Glucono-1,5-lactone 6-phosphate <=> 6-Phospho-D-gluconate. D-Glucono-1,5-lactone 6-phosphate + H2O <=> 6-Phospho-D-gluconate (R02035, EC 3.1.1.31). Catalysed by 6-phosphogluconolactonase: pgl (Dvina_10115).
3) 6-Phospho-D-gluconate <=> D-Ribulose 5-phosphate. 6-Phospho-D-gluconate + NADP+ <=> D-Ribulose 5-phosphate + CO2 + NADPH + H+ (R01528, EC 1.1.1.44). Catalysed by 6-phosphogluconate dehydrogenase: gnd (Dvina_00015), gndA (Dvina_39745). Alternatively: 6-Phospho-D-gluconate + NAD+ <=> D-Ribulose 5-phosphate + CO2 + NADH + H+ (R10221, EC 1.1.1.343). Catalysed by 6-phosphogluconate dehydrogenase: gnd, gndA.
4) D-Ribulose 5-phosphate <=> D-Xylulose 5-phosphate (R01529, EC 5.1.3.1). Catalysed by ribulose-phosphate 3-epimerase: rpe (Dvina_42005).
5) From the product of step 3: D-Ribulose 5-phosphate <=> D-Ribose 5-phosphate. D-Ribose 5-phosphate <=> D-Ribulose 5-phosphate (R01056, EC 5.3.1.6). Catalysed by ribose 5-phosphate isomerase B: Dvina_13640, Dvina_47910.
6) D-Ribose 5-phosphate + D-Xylulose 5-phosphate <=> Sedoheptulose 7-phosphate + D-Glyceraldehyde 3-phosphate. Sedoheptulose 7-phosphate + D-Glyceraldehyde 3-phosphate <=> D-Ribose 5-phosphate + D-Xylulose 5-phosphate (R01641, EC 2.2.1.1). Catalysed by transketolase: Dvina_10140, Dvina_38220, Dvina_38225.
7) Sedoheptulose 7-phosphate + D-Glyceraldehyde 3-phosphate <=> D-Erythrose 4-phosphate + D-Fructose 6-phosphate (R08575, EC 2.2.1.2). Catalysed by transaldolase: tal (Dvina_10135).
8) D-Erythrose 4-phosphate + D-Xylulose 5-phosphate <=> D-Fructose 6-phosphate + D-Glyceraldehyde 3-phosphate. D-Fructose 6-phosphate + D-Glyceraldehyde 3-phosphate <=> D-Erythrose 4-phosphate + D-Xylulose 5-phosphate (R01067, EC 2.2.1.1). Catalysed by transketolase: Dvina_10140, Dvina_38220, Dvina_38225.
9) D-Fructose 6-phosphate <=> alpha-D-Glucose 6-phosphate. alpha-D-Glucose 6-phosphate <=> D-Fructose 6-phosphate (R13199, EC 5.3.1.9). Catalysed by glucose-6-phosphate isomerase: Dvina_10130, pgi (Dvina_34660); glucose/mannose-6-phosphate isomerase: Dvina_48600.
10) alpha-D-Glucose 6-phosphate <=> beta-D-Glucose 6-phosphate (R02739, EC 5.3.1.9). Catalysed by glucose-6-phosphate isomerase: Dvina_10130, pgi; glucose/mannose-6-phosphate isomerase: Dvina_48600.

Phosphate acetyltransferase-acetate kinase pathway, acetyl-CoA => acetate (module M00579, complete in this genome)
1) Acetyl-CoA <=> Acetyl phosphate. Acetyl-CoA + Orthophosphate <=> CoA + Acetyl phosphate (R00230, EC 2.3.1.8). Catalysed by phosphate acetyltransferase: pta (Dvina_12960).
2) Acetyl phosphate <=> Acetate. ATP + Acetate <=> ADP + Acetyl phosphate (R00315, EC 2.7.2.1). Catalysed by acetate kinase: Dvina_12955.

CAM (Crassulacean acid metabolism), dark (module M00168, complete in this genome)
1) Phosphoenolpyruvate + CO2 <=> Oxaloacetate. Orthophosphate + Oxaloacetate <=> H2O + Phosphoenolpyruvate + CO2 (R00345, EC 4.1.1.31). Catalysed by phosphoenolpyruvate carboxylase: ppc (Dvina_49260).
2) Oxaloacetate <=> (S)-Malate. (S)-Malate + NAD+ <=> Oxaloacetate + NADH + H+ (R00342, EC 1.1.1.37). Catalysed by malate dehydrogenase: Dvina_27905.

Reductive citrate cycle (Arnon-Buchanan cycle) (module M00173, partly present)
1) Acetyl-CoA <=> Pyruvate. 2 Reduced ferredoxin + Acetyl-CoA + CO2 + 2 H+ <=> 2 Oxidized ferredoxin + Pyruvate + CoA (R01196, EC 1.2.7.11). Catalysed by 2-oxoglutarate/2-oxoacid ferredoxin oxidoreductase subunit alpha: Dvina_03900, Dvina_21590; 2-oxoglutarate/2-oxoacid ferredoxin oxidoreductase subunit beta: Dvina_03905, Dvina_21595.
2) Pyruvate <=> Phosphoenolpyruvate. ATP + Pyruvate + Orthophosphate <=> AMP + Phosphoenolpyruvate + Diphosphate (R00206, EC 2.7.9.1). Catalysed by pyruvate, orthophosphate dikinase: ppdK (Dvina_23530), ppdK (Dvina_46330).
3) Phosphoenolpyruvate <=> Oxaloacetate. Reaction R00345 (ppc), as in step 1 of module M00168.
4) Oxaloacetate <=> (S)-Malate. Reaction R00342 (Dvina_27905), as in step 2 of module M00168.
5) (S)-Malate <=> Fumarate. (S)-Malate <=> Fumarate + H2O (R01082, EC 4.2.1.2). Catalysed by fumarate hydratase, class I: Dvina_01390; fumarate hydratase, class II: Dvina_01620.
6) Fumarate <=> Succinate. Quinone + Succinate <=> Hydroquinone + Fumarate (R02164, EC 1.3.5.1). Catalysed by succinate dehydrogenase flavoprotein subunit: Dvina_05135, Dvina_14070; succinate dehydrogenase iron-sulfur subunit: Dvina_05130, Dvina_14075; succinate dehydrogenase cytochrome b subunit: Dvina_14065.
7) Succinate <=> Succinyl-CoA. ATP + Succinate + CoA <=> ADP + Orthophosphate + Succinyl-CoA (R00405, EC 6.2.1.5). Catalysed by succinyl-CoA synthetase alpha subunit: sucD (Dvina_49355); succinyl-CoA synthetase beta subunit: sucC (Dvina_49360).
8) Succinyl-CoA <=> 2-Oxoglutarate. 2 Reduced ferredoxin + Succinyl-CoA + CO2 + 2 H+ <=> 2 Oxidized ferredoxin + 2-Oxoglutarate + CoA (R01197, EC 1.2.7.11, 1.2.7.3). Catalysed by 2-oxoglutarate/2-oxoacid ferredoxin oxidoreductase subunit alpha: Dvina_03900, Dvina_21590; 2-oxoglutarate/2-oxoacid ferredoxin oxidoreductase subunit beta: Dvina_03905, Dvina_21595; 2-oxoglutarate ferredoxin oxidoreductase subunit delta: Dvina_21605; 2-oxoglutarate ferredoxin oxidoreductase subunit gamma: Dvina_21585.
9) 2-Oxoglutarate <=> Isocitrate. Isocitrate + NADP+ <=> 2-Oxoglutarate + CO2 + NADPH + H+ (R00267, EC 1.1.1.42). Catalysed by isocitrate dehydrogenase: Dvina_49305.
10) Isocitrate <=> cis-Aconitate. Isocitrate <=> cis-Aconitate + H2O (R01900, EC 4.2.1.3). Catalysed by aconitate hydratase A / 2-methylisocitrate dehydratase: Dvina_10360.
11) cis-Aconitate <=> Citrate. Citrate <=> cis-Aconitate + H2O (R01325, EC 4.2.1.3). Catalysed by aconitate hydratase A / 2-methylisocitrate dehydratase: Dvina_10360.
12) Citrate <=> (3S)-Citryl-CoA. Reaction R01322. No gene is listed for this step.
13) (3S)-Citryl-CoA <=> Oxaloacetate + Acetyl-CoA. Reaction R00354. No gene is listed for this step.

Reductive pentose phosphate cycle (Calvin cycle) (module M00165, partly present)
1) CO2 + D-Ribulose 1,5-bisphosphate <=> 3-Phospho-D-glycerate. Reaction R00024. No gene is listed for this step.
2) 3-Phospho-D-glycerate <=> 3-Phospho-D-glyceroyl phosphate. ATP + 3-Phospho-D-glycerate <=> ADP + 3-Phospho-D-glyceroyl phosphate (R01512, EC 2.7.2.3). Catalysed by phosphoglycerate kinase: Dvina_10090.
3) 3-Phospho-D-glyceroyl phosphate <=> D-Glyceraldehyde 3-phosphate. D-Glyceraldehyde 3-phosphate + Orthophosphate + NAD+ <=> 3-Phospho-D-glyceroyl phosphate + NADH + H+ (R01061, EC 1.2.1.12). Catalysed by glyceraldehyde 3-phosphate dehydrogenase (phosphorylating): gap (Dvina_10085), gap (Dvina_23545), gap (Dvina_28650).
4) D-Glyceraldehyde 3-phosphate <=> Glycerone phosphate (R01015, EC 5.3.1.1). Catalysed by triosephosphate isomerase (TIM): Dvina_10095.
5) D-Glyceraldehyde 3-phosphate + Glycerone phosphate <=> D-Fructose 1,6-bisphosphate. D-Fructose 1,6-bisphosphate <=> Glycerone phosphate + D-Glyceraldehyde 3-phosphate (R01068, EC 4.1.2.13). Catalysed by fructose-bisphosphate aldolase, class II: Dvina_10435, fbaA (Dvina_53430); fructose-bisphosphate aldolase, class I: Dvina_32270.
6) D-Fructose 1,6-bisphosphate <=> D-Fructose 6-phosphate. D-Fructose 1,6-bisphosphate + H2O <=> D-Fructose 6-phosphate + Orthophosphate (R00762, EC 3.1.3.11). Catalysed by fructose-1,6-bisphosphatase II: glpX (Dvina_04980).
7) D-Fructose 6-phosphate + D-Glyceraldehyde 3-phosphate <=> D-Erythrose 4-phosphate + D-Xylulose 5-phosphate. Reaction R01067 (Dvina_10140, Dvina_38220, Dvina_38225), as in step 8 of module M00004.
8) D-Erythrose 4-phosphate + Glycerone phosphate <=> Sedoheptulose 1,7-bisphosphate. Sedoheptulose 1,7-bisphosphate <=> Glycerone phosphate + D-Erythrose 4-phosphate (R01829, EC 4.1.2.13). Catalysed by fructose-bisphosphate aldolase, class II: Dvina_10435, fbaA; fructose-bisphosphate aldolase, class I: Dvina_32270.
9) From the product of step 7: D-Erythrose 4-phosphate + D-Fructose 6-phosphate <=> Sedoheptulose 7-phosphate + D-Glyceraldehyde 3-phosphate. Reaction R08575 (tal), as in step 7 of module M00004.
10) From the product of step 8: Sedoheptulose 1,7-bisphosphate <=> Sedoheptulose 7-phosphate. Reaction R01845. No gene is listed for this step.
11) Sedoheptulose 7-phosphate + D-Glyceraldehyde 3-phosphate <=> D-Ribose 5-phosphate + D-Xylulose 5-phosphate. Reaction R01641 (Dvina_10140, Dvina_38220, Dvina_38225), as in step 6 of module M00004.
12) D-Ribose 5-phosphate <=> D-Ribulose 5-phosphate. Reaction R01056 (Dvina_13640, Dvina_47910), as in step 5 of module M00004.
13) From the product of step 11: D-Xylulose 5-phosphate <=> D-Ribulose 5-phosphate. Reaction R01529 (rpe), as in step 4 of module M00004.
14) D-Ribulose 5-phosphate <=> D-Ribulose 1,5-bisphosphate. Reaction R01523. No gene is listed for this step.

Phenylacetate degradation, phenylaxetate => acetyl-CoA/succinyl-CoA (module M00878, partly present)
1) Phenylacetic acid <=> Phenylacetyl-CoA. ATP + Phenylacetic acid + CoA <=> AMP + Diphosphate + Phenylacetyl-CoA (R02539, EC 6.2.1.30). Catalysed by phenylacetate-CoA ligase: paaF (Dvina_30160).
2) Phenylacetyl-CoA <=> 2-(1,2-Epoxy-1,2-dihydrophenyl)acetyl-CoA. Phenylacetyl-CoA + Oxygen + NADPH + H+ <=> 2-(1,2-Epoxy-1,2-dihydrophenyl)acetyl-CoA + H2O + NADP+ (R09838, EC 1.14.13.149). Catalysed by ring-1,2-phenylacetyl-CoA epoxidase subunit PaaA: paaA (Dvina_00830); ring-1,2-phenylacetyl-CoA epoxidase subunit PaaB: paaB (Dvina_00835); ring-1,2-phenylacetyl-CoA epoxidase subunit PaaC: paaC (Dvina_00840); ring-1,2-phenylacetyl-CoA epoxidase subunit PaaD: paaJ (Dvina_00845); ring-1,2-phenylacetyl-CoA epoxidase subunit PaaE: paaK (Dvina_00850).
3) 2-(1,2-Epoxy-1,2-dihydrophenyl)acetyl-CoA <=> 2-Oxepin-2(3H)-ylideneacetyl-CoA (R09837, EC 5.3.3.18). Catalysed by 2-(1,2-epoxy-1,2-dihydrophenyl)acetyl-CoA isomerase: Dvina_03925.
4) 2-Oxepin-2(3H)-ylideneacetyl-CoA <=> 3-Oxo-5,6-dehydrosuberyl-CoA semialdehyde. Reaction R09836. No gene is listed for this step.
5) 3-Oxo-5,6-dehydrosuberyl-CoA semialdehyde <=> 3-Oxo-5,6-dehydrosuberyl-CoA. Reaction R09820. No gene is listed for this step.
6) 3-Oxo-5,6-dehydrosuberyl-CoA <=> 5-Carboxy-2-pentenoyl-CoA. 3-Oxo-5,6-dehydrosuberyl-CoA + CoA <=> 5-Carboxy-2-pentenoyl-CoA + Acetyl-CoA (R09839, EC 2.3.1.223). Catalysed by 2-(1,2-epoxy-1,2-dihydrophenyl)acetyl-CoA isomerase: Dvina_03925.
7) 5-Carboxy-2-pentenoyl-CoA <=> (3S)-3-Hydroxyadipyl-CoA. 5-Carboxy-2-pentenoyl-CoA + H2O <=> (3S)-3-Hydroxyadipyl-CoA (R06942, EC 4.2.1.17). Catalysed by enoyl-CoA hydratase: Dvina_07720; 3-hydroxyacyl-CoA dehydrogenase / enoyl-CoA hydratase / 3-hydroxybutyryl-CoA epimerase: Dvina_18445, Dvina_27630.
8) (3S)-3-Hydroxyadipyl-CoA <=> 3-Oxoadipyl-CoA. (3S)-3-Hydroxyadipyl-CoA + NAD+ <=> 3-Oxoadipyl-CoA + NADH + H+ (R06941, EC 1.1.1.157, 1.1.1.35). Catalysed by 3-hydroxybutyryl-CoA dehydrogenase: Dvina_05835, Dvina_07475; 3-hydroxyacyl-CoA dehydrogenase / enoyl-CoA hydratase / 3-hydroxybutyryl-CoA epimerase: Dvina_18445, Dvina_27630.
9) 3-Oxoadipyl-CoA <=> Succinyl-CoA. Succinyl-CoA + Acetyl-CoA <=> CoA + 3-Oxoadipyl-CoA (R00829, EC 2.3.1.16). Catalysed by acetyl-CoA acyltransferase: Dvina_09355, Dvina_12705, Dvina_12820, Dvina_21450.

Assimilatory sulfate reduction, sulfate => H2S (module M00176, partly present)
1) Sulfate <=> Adenylyl sulfate. ATP + Sulfate <=> Diphosphate + Adenylyl sulfate (R00529, EC 2.7.7.4). Catalysed by sulfate adenylyltransferase subunit 1: cysN (Dvina_04595); sulfate adenylyltransferase subunit 2: cysD (Dvina_04590); sulfate adenylyltransferase: cysC (Dvina_49255).
2) Adenylyl sulfate <=> 3'-Phosphoadenylyl sulfate. Reaction R00509. No gene is listed for this step.
3) 3'-Phosphoadenylyl sulfate <=> Sulfite. Thioredoxin + 3'-Phosphoadenylyl sulfate <=> Thioredoxin disulfide + Sulfite + Adenosine 3',5'-bisphosphate (R02021, EC 1.8.4.8). Catalysed by phosphoadenosine phosphosulfate reductase: Dvina_06490.
4) Sulfite <=> Hydrogen sulfide. Hydrogen sulfide + 3 NADP+ + 3 H2O <=> Sulfite + 3 NADPH + 3 H+ (R00858, EC 1.8.1.2). Catalysed by sulfite reductase (NADPH) flavoprotein alpha-component: Dvina_22975. Alternatively: Hydrogen sulfide + 6 Oxidized ferredoxin + 3 H2O <=> Sulfite + 6 Reduced ferredoxin + 6 H+ (R00859, EC 1.8.7.1). Catalysed by sulfite reductase (ferredoxin): Dvina_06480.

Semi-phosphorylative Entner-Doudoroff pathway, gluconate => glycerate-3P (module M00308, partly present)
1) D-Gluconic acid <=> 2-Dehydro-3-deoxy-D-gluconate. Reaction R01538. No gene is listed for this step.
2) 2-Dehydro-3-deoxy-D-gluconate <=> 2-Dehydro-3-deoxy-6-phospho-D-gluconate. ATP + 2-Dehydro-3-deoxy-D-gluconate <=> ADP + 2-Dehydro-3-deoxy-6-phospho-D-gluconate (R01541, EC 2.7.1.45). Catalysed by 2-dehydro-3-deoxygluconokinase: Dvina_40540.
3) 2-Dehydro-3-deoxy-6-phospho-D-gluconate <=> D-Glyceraldehyde 3-phosphate + Pyruvate (R05605, EC 4.1.2.14). Catalysed by 2-dehydro-3-deoxyphosphogluconate aldolase / (4S)-4-hydroxy-2-oxoglutarate aldolase: eda (Dvina_40545).
4) D-Glyceraldehyde 3-phosphate <=> 3-Phospho-D-glyceroyl phosphate. Reaction R01061 (gap), as in step 3 of module M00165.
5) 3-Phospho-D-glyceroyl phosphate <=> 3-Phospho-D-glycerate. Reaction R01512 (Dvina_10090), as in step 2 of module M00165.

Assimilatory nitrate reduction, nitrate => ammonia (module M00531, partly present)
1) Nitrate <=> Nitrite. Reaction R00791 or R00794 or R00796 or R00798. No gene is listed for this step.
2) Nitrite <=> Ammonia. Ammonia + 3 NAD+ + 2 H2O <=> Nitrite + 3 NADH + 3 H+ (R00787, EC 1.7.1.15, 1.7.1.4). Catalysed by nitrite reductase (NADH) large subunit: nirB (Dvina_49615); nitrite reductase (NADH) small subunit: nirD (Dvina_49620); nitrite reductase [NAD(P)H] small subunit: Dvina_22580; nitrite reductase [NAD(P)H] large subunit: Dvina_22575. Alternatively: Ammonia + 3 NADP+ + 2 H2O <=> Nitrite + 3 NADPH + 3 H+ (R00789, EC 1.7.1.4). Catalysed by nitrite reductase [NAD(P)H] small subunit: Dvina_22580; nitrite reductase [NAD(P)H] large subunit: Dvina_22575.

Further reactions
* Acetyl-CoA <=> Malonyl-CoA. ATP + Acetyl-CoA + HCO3- <=> ADP + Orthophosphate + Malonyl-CoA (R00742, EC 6.4.1.2). Catalysed by acetyl-CoA carboxylase, biotin carboxylase subunit: Dvina_00165, Dvina_17845; acetyl-CoA carboxylase biotin carboxyl carrier protein: Dvina_06445, Dvina_17840; acetyl-CoA/propionyl-CoA/long-chain acyl-CoA carboxylase, biotin carboxylase, biotin carboxyl carrier protein: Dvina_04870.
* 3-Hydroxypropionyl-CoA <=> Propenoyl-CoA. 3-Hydroxypropionyl-CoA <=> Propenoyl-CoA + H2O (R03045, EC 4.2.1.17). Catalysed by enoyl-CoA hydratase: Dvina_07720; 3-hydroxyacyl-CoA dehydrogenase / enoyl-CoA hydratase / 3-hydroxybutyryl-CoA epimerase: Dvina_18445, Dvina_27630.
* Propanoyl-CoA <=> (S)-Methylmalonyl-CoA. ATP + Propanoyl-CoA + HCO3- <=> ADP + Orthophosphate + (S)-Methylmalonyl-CoA (R01859, EC 6.4.1.3). Catalysed by acetyl-CoA/propionyl-CoA/long-chain acyl-CoA carboxylase, biotin carboxylase, biotin carboxyl carrier protein: Dvina_04870; propionyl-CoA/long-chain acyl-CoA carboxylase carboxyl transferase subunit: Dvina_04910.
* (S)-Methylmalonyl-CoA <=> (R)-Methylmalonyl-CoA. (R)-Methylmalonyl-CoA <=> (S)-Methylmalonyl-CoA (R02765, EC 5.1.99.1). Catalysed by methylmalonyl-CoA/ethylmalonyl-CoA epimerase: mce (Dvina_07610).
* (R)-Methylmalonyl-CoA <=> Succinyl-CoA (R00833, EC 5.4.99.2). Catalysed by methylmalonyl-CoA mutase: scpA (Dvina_13265), Dvina_13270.
* 4-Hydroxybutyryl-CoA <=> Crotonoyl-CoA. 4-Hydroxybutyryl-CoA <=> Crotonoyl-CoA + H2O (R10782, EC 4.2.1.120). Catalysed by 4-hydroxybutyryl-CoA dehydratase / vinylacetyl-CoA-Delta-isomerase: Dvina_12895.
* Crotonoyl-CoA <=> (S)-3-Hydroxybutanoyl-CoA. (S)-3-Hydroxybutanoyl-CoA <=> Crotonoyl-CoA + H2O (R03026, EC 4.2.1.17). Catalysed by enoyl-CoA hydratase: Dvina_07720; 3-hydroxyacyl-CoA dehydrogenase / enoyl-CoA hydratase / 3-hydroxybutyryl-CoA epimerase: Dvina_18445, Dvina_27630.
* (S)-3-Hydroxybutanoyl-CoA <=> Acetoacetyl-CoA. (S)-3-Hydroxybutanoyl-CoA + NAD+ <=> Acetoacetyl-CoA + NADH + H+ (R01975, EC 1.1.1.35). Catalysed by 3-hydroxyacyl-CoA dehydrogenase / enoyl-CoA hydratase / 3-hydroxybutyryl-CoA epimerase: Dvina_18445, Dvina_27630.
* Acetoacetyl-CoA <=> Acetyl-CoA. 2 Acetyl-CoA <=> CoA + Acetoacetyl-CoA (R00238, EC 2.3.1.16, 2.3.1.9). Catalysed by acetyl-CoA C-acetyltransferase: Dvina_07615, Dvina_14570, Dvina_14575, Dvina_21465, Dvina_27635, Dvina_49060, Dvina_52350; acetyl-CoA acyltransferase: Dvina_09355, Dvina_12705, Dvina_12820, Dvina_21450.
* 2-Hydroxymuconate <=> gamma-Oxalocrotonate (R03966, EC 5.3.2.6). Catalysed by 4-oxalocrotonate tautomerase: Dvina_14525, Dvina_25075.
* Acetaldehyde <=> Acetyl-CoA. Acetaldehyde + CoA + NAD+ <=> Acetyl-CoA + NADH + H+ (R00228, EC 1.2.1.10). Catalysed by acetaldehyde dehydrogenase / alcohol dehydrogenase: adhE (Dvina_23495).
* 2-Hydroxy-5-methyl-cis,cis-muconate <=> 2-Oxo-5-methyl-cis-muconate (R05389, EC 5.3.2.6). Catalysed by 4-oxalocrotonate tautomerase: Dvina_14525, Dvina_25075.
* (2S)-Ethylmalonyl-CoA <=> (2R)-Ethylmalonyl-CoA (R09979, EC 5.1.99.1). Catalysed by methylmalonyl-CoA/ethylmalonyl-CoA epimerase: mce.
* (2R)-Ethylmalonyl-CoA <=> (2S)-Methylsuccinyl-CoA (R09292, EC 5.4.99.63). Catalysed by ethylmalonyl-CoA mutase: Dvina_07405.
* Oxaloacetate + Acetyl-CoA <=> Citrate. Citrate + CoA <=> Acetyl-CoA + H2O + Oxaloacetate (R00351, EC 2.3.3.1, 2.3.3.3). Catalysed by citrate synthase: Dvina_11520, Dvina_32965, Dvina_45870, Dvina_50605; citrate (Re)-synthase: Dvina_45875.
* Isocitrate <=> Oxalosuccinate. Isocitrate + NADP+ <=> Oxalosuccinate + NADPH + H+ (R01899, EC 1.1.1.42). Catalysed by isocitrate dehydrogenase: Dvina_49305.
* Oxalosuccinate <=> 2-Oxoglutarate. Oxalosuccinate <=> 2-Oxoglutarate + CO2 (R00268, EC 1.1.1.42). Catalysed by isocitrate dehydrogenase: Dvina_49305.
* 2-Oxoglutarate <=> L-Glutamate. L-Glutamate + NADP+ + H2O <=> 2-Oxoglutarate + Ammonia + NADPH + H+ (R00248, EC 1.4.1.13). Catalysed by glutamate synthase (NADPH) large chain: gltB (Dvina_09670); glutamate synthase (NADPH) small chain: Dvina_09665.
* 5-Aminopentanoate <=> 5-Oxopentanoate. 5-Aminopentanoate + 2-Oxoglutarate <=> 5-Oxopentanoate + L-Glutamate (R02274, EC 2.6.1.48). Catalysed by 4-aminobutyrate aminotransferase / (S)-3-amino-2-methylpropionate transaminase / 5-aminovalerate transaminase: gabT (Dvina_48630).
* 5-Oxopentanoate <=> Glutarate. 5-Oxopentanoate + NAD+ + H2O <=> Glutarate + NADH + H+ (R02401, EC 1.2.1.20). Catalysed by succinate-semialdehyde dehydrogenase / glutarate-semialdehyde dehydrogenase: Dvina_16065.
* (S)-2-Hydroxyglutarate <=> 2-Oxoglutarate. (S)-2-Hydroxyglutarate + Quinone <=> 2-Oxoglutarate + Hydroquinone (R12217, EC 1.1.5.13). Catalysed by (S)-2-hydroxyglutarate dehydrogenase: lhgO (Dvina_09020).
* Glutaryl-CoA <=> Crotonoyl-CoA. Glutaryl-CoA + Electron-transferring flavoprotein <=> Crotonoyl-CoA + Reduced electron-transferring flavoprotein + CO2 (R02488, EC 1.3.8.6). Catalysed by glutaryl-CoA dehydrogenase: Dvina_50575.
* Glycine <=> L-Serine. 5,10-Methylenetetrahydrofolate + Glycine + H2O <=> Tetrahydrofolate + L-Serine (R00945, EC 2.1.2.1). Catalysed by glycine hydroxymethyltransferase: Dvina_07320, Dvina_07915, Dvina_14185.
* D-Glycerate <=> 2-Phospho-D-glycerate. D-Glycerate + ATP <=> 2-Phospho-D-glycerate + ADP (R08572, EC 2.7.1.165). Catalysed by glycerate 2-kinase: Dvina_44820.
* 2-Phospho-D-glycerate <=> Phosphoenolpyruvate. 2-Phospho-D-glycerate <=> Phosphoenolpyruvate + H2O (R00658, EC 4.2.1.11). Catalysed by enolase 1/2/3: eno (Dvina_15645), eno (Dvina_49195).
* trans-Cinnamate <=> cis-3-(3-Carboxyethenyl)-3,5-cyclohexadiene-1,2-diol. trans-Cinnamate + Oxygen + NADH + H+ <=> cis-3-(3-Carboxyethenyl)-3,5-cyclohexadiene-1,2-diol + NAD+ (R06783, EC 1.14.12.19). Catalysed by 3-phenylpropionate/trans-cinnamate dioxygenase ferredoxin reductase component: Dvina_46285; 3-phenylpropionate/trans-cinnamate dioxygenase ferredoxin component: Dvina_10230.
* trans-3-Hydroxycinnamate <=> trans-2,3-Dihydroxycinnamate. trans-3-Hydroxycinnamate + Oxygen + NADH + H+ <=> trans-2,3-Dihydroxycinnamate + H2O + NAD+ (R06787, EC 1.14.13.127). Catalysed by 3-(3-hydroxy-phenyl)propionate hydroxylase: Dvina_13125.
* p-Tolualdehyde <=> Toluate. p-Tolualdehyde + NADP+ + H2O <=> Toluate + NADPH + H+ (R05289, EC 1.2.1.28). Catalysed by benzaldehyde dehydrogenase (NAD): Dvina_10190.
* 2-Methylbenzaldehyde <=> o-Toluate. 2-Methylbenzaldehyde + NADP+ + H2O <=> o-Toluate + NADPH + H+ (R05663, EC 1.2.1.28). Catalysed by benzaldehyde dehydrogenase (NAD): Dvina_10190.
* 3-Methylbenzaldehyde <=> m-Methylbenzoate. 3-Methylbenzaldehyde + NADP+ + H2O <=> m-Methylbenzoate + NADPH + H+ (R05664, EC 1.2.1.28). Catalysed by benzaldehyde dehydrogenase (NAD): Dvina_10190.
* Acetate <=> Acetyl-CoA. ATP + Acetate + CoA <=> AMP + Diphosphate + Acetyl-CoA (R00235, EC 6.2.1.1). Catalysed by acetyl-CoA synthetase: acs (Dvina_01090), Dvina_35055.
* 10-Formyltetrahydrofolate <=> 5,10-Methenyltetrahydrofolate. 5,10-Methenyltetrahydrofolate + H2O <=> 10-Formyltetrahydrofolate + H+ (R01655, EC 3.5.4.9). Catalysed by methylenetetrahydrofolate dehydrogenase (NADP+) / methenyltetrahydrofolate cyclohydrolase: Dvina_49325, Dvina_53855.
* 5,10-Methenyltetrahydrofolate <=> 5,10-Methylenetetrahydrofolate. 5,10-Methylenetetrahydrofolate + NADP+ <=> 5,10-Methenyltetrahydrofolate + NADPH (R01220, EC 1.5.1.5). Catalysed by methylenetetrahydrofolate dehydrogenase (NADP+) / methenyltetrahydrofolate cyclohydrolase: Dvina_49325, Dvina_53855.
* 5,10-Methylenetetrahydrofolate <=> 5-Methyltetrahydrofolate. 5-Methyltetrahydrofolate + NAD+ <=> 5,10-Methylenetetrahydrofolate + NADH + H+ (R07168, EC 1.5.1.54). Catalysed by methylenetetrahydrofolate reductase (NADH): metF (Dvina_44380).
* 5-Amino-6-(1-D-ribitylamino)uracil <=> 5-Amino-5-(4-hydroxybenzyl)-6-(D-ribitylimino)-5,6-dihydrouracil. 5-Amino-6-(1-D-ribitylamino)uracil + L-Tyrosine + S-Adenosyl-L-methionine <=> 5-Amino-5-(4-hydroxybenzyl)-6-(D-ribitylimino)-5,6-dihydrouracil + Iminoglycine + L-Methionine + 5'-Deoxyadenosine (R12161, EC 2.5.1.147). Catalysed by FO synthase: Dvina_48720.
* 5-Amino-5-(4-hydroxybenzyl)-6-(D-ribitylimino)-5,6-dihydrouracil <=> 7,8-Didemethyl-8-hydroxy-5-deazariboflavin. 5-Amino-5-(4-hydroxybenzyl)-6-(D-ribitylimino)-5,6-dihydrouracil + S-Adenosyl-L-methionine <=> 7,8-Didemethyl-8-hydroxy-5-deazariboflavin + Ammonia + L-Methionine + 5'-Deoxyadenosine (R12162, EC 4.3.1.32). Catalysed by FO synthase: Dvina_48720.
* (2S)-2-Phospholactate <=> (2S)-Lactyl-2-diphospho-5'-guanosine. (2S)-2-Phospholactate + GTP <=> (2S)-Lactyl-2-diphospho-5'-guanosine + Diphosphate (R09397, EC 2.7.7.68). Catalysed by 2-phospho-L-lactate/phosphoenolpyruvate guanylyltransferase: Dvina_08115.
* Coenzyme F420-0 <=> Coenzyme F420-1. Coenzyme F420-0 + GTP + L-Glutamate <=> Coenzyme F420-1 + GDP + Orthophosphate (R09399, EC 6.3.2.31). Catalysed by dehydro coenzyme F420 reductase / coenzyme F420-0:L-glutamate ligase / coenzyme F420-1:gamma-L-glutamate ligase: Dvina_48730.
* Coenzyme F420-1 <=> Coenzyme F420. Coenzyme F420-1 + GTP + L-Glutamate <=> Coenzyme F420 + GDP + Orthophosphate (R09400, EC 6.3.2.34). Catalysed by dehydro coenzyme F420 reductase / coenzyme F420-0:L-glutamate ligase / coenzyme F420-1:gamma-L-glutamate ligase: Dvina_48730.
* (2R)-O-Phospho-3-sulfolactate <=> (2R)-3-Sulfolactate. (2R)-O-Phospho-3-sulfolactate + H2O <=> (2R)-3-Sulfolactate + Orthophosphate (R05789, EC 3.1.3.71). Catalysed by 2-phosphosulfolactate phosphatase: Dvina_52320.
* (2R)-3-Sulfolactate <=> 3-Sulfopyruvate. (2R)-3-Sulfolactate + NAD+ <=> 3-Sulfopyruvate + NADH + H+ (R07136, EC 1.1.1.37). Catalysed by malate dehydrogenase: Dvina_27905.
* L-Aspartate <=> 4-Phospho-L-aspartate. ATP + L-Aspartate <=> ADP + 4-Phospho-L-aspartate (R00480, EC 2.7.2.4). Catalysed by aspartate kinase: Dvina_50725.
* 4-Phospho-L-aspartate <=> L-Aspartate 4-semialdehyde. L-Aspartate 4-semialdehyde + Orthophosphate + NADP+ <=> 4-Phospho-L-aspartate + NADPH + H+ (R02291, EC 1.2.1.11). Catalysed by aspartate-semialdehyde dehydrogenase: Dvina_44710, Dvina_50720.
* L-Ribulose 5-phosphate <=> D-Xylulose 5-phosphate (R05850, EC 5.1.3.4). Catalysed by L-ribulose-5-phosphate 4-epimerase: Dvina_28035.
* D-Galacturonate <=> D-Tagaturonate (R01983, EC 5.3.1.12). Catalysed by glucuronate isomerase: uxaC (Dvina_40015).
* 3-Oxopropanoate <=> Acetyl-CoA. 3-Oxopropanoate + CoA + NAD+ <=> Acetyl-CoA + CO2 + NADH + H+ (R00705, EC 1.2.1.18, 1.2.1.27). Catalysed by malonate-semialdehyde dehydrogenase (acetylating) / methylmalonate-semialdehyde dehydrogenase: Dvina_13045.
* 3-Oxopropanoate <=> Acetyl-CoA. 3-Oxopropanoate + CoA + NADP+ <=> Acetyl-CoA + CO2 + NADPH + H+ (R00706, EC 1.2.1.18). Catalysed by malonate-semialdehyde dehydrogenase (acetylating) / methylmalonate-semialdehyde dehydrogenase: Dvina_13045.
* D-Fructose 6-phosphate <=> D-Fructose 1,6-bisphosphate. ATP + D-Fructose 6-phosphate <=> ADP + D-Fructose 1,6-bisphosphate (R00756, EC 2.7.1.11). Catalysed by 6-phosphofructokinase 1: Dvina_15280; ATP-dependent phosphofructokinase / diphosphate-dependent phosphofructokinase: Dvina_44550.
* 2-Oxo-2,3-dihydrofuran-5-acetate <=> 3-Oxoadipate. 2-Oxo-2,3-dihydrofuran-5-acetate + H2O <=> 3-Oxoadipate (R02991, EC 3.1.1.24). Catalysed by 3-oxoadipate enol-lactonase: Dvina_03400, pcaD (Dvina_36585); 3-oxoadipate enol-lactonase / 4-carboxymuconolactone decarboxylase: pcaC (Dvina_30725).
* 3-(Methylthio)acryloyl-CoA <=> Methanethiol + Acetaldehyde. 3-(Methylthio)acryloyl-CoA + 2 H2O <=> Acetaldehyde + Methanethiol + CoA + CO2 (R10936, EC 4.2.1.155). Catalysed by (methylthio)acryloyl-CoA hydratase: Dvina_24630.
* Benzaldehyde <=> Benzoate. Benzaldehyde + NAD+ + H2O <=> Benzoate + NADH + H+ (R01419, EC 1.2.1.28). Catalysed by benzaldehyde dehydrogenase (NAD): Dvina_10190.
* (Z)-But-2-ene-1,2,3-tricarboxylate <=> (2S,3R)-3-Hydroxybutane-1,2,3-tricarboxylate. (2S,3R)-3-Hydroxybutane-1,2,3-tricarboxylate <=> (Z)-But-2-ene-1,2,3-tricarboxylate + H2O (R04425, EC 4.2.1.99). Catalysed by aconitate hydratase A / 2-methylisocitrate dehydratase: Dvina_10360.
* Acetaldehyde <=> Acetate. Acetaldehyde + NAD+ + H2O <=> Acetate + NADH + H+ (R00710, EC 1.2.1.3). Catalysed by aldehyde dehydrogenase (NAD+): Dvina_04750, Dvina_42740.
* Glycolate <=> Glyoxylate. Glycolate + Oxygen <=> Glyoxylate + Hydrogen peroxide (R00475, EC 1.1.3.15). Catalysed by glycolate dehydrogenase FAD-linked subunit: Dvina_02765, Dvina_11860, Dvina_18465; glycolate dehydrogenase FAD-binding subunit: Dvina_11855, Dvina_52445; glycolate dehydrogenase iron-sulfur subunit: Dvina_11850.
* Glycolate <=> Glyoxylate. Glycolate + Acceptor <=> Glyoxylate + Reduced acceptor (R00476, EC 1.1.99.14). Catalysed by glycolate dehydrogenase FAD-linked subunit: Dvina_02765, Dvina_11860, Dvina_18465; glycolate dehydrogenase FAD-binding subunit: Dvina_11855, Dvina_52445; glycolate dehydrogenase iron-sulfur subunit: Dvina_11850.
* Fumarate + Acetoacetate <=> 4-Fumarylacetoacetate. Acetoacetate + Fumarate <=> 4-Fumarylacetoacetate + H2O (R01364, EC 3.7.1.2). Catalysed by fumarylacetoacetase: fahA (Dvina_01300).
* (S)-Malate <=> Glyoxylate. (S)-Malate + CoA <=> Acetyl-CoA + H2O + Glyoxylate (R00472, EC 2.3.3.9). Catalysed by malate synthase: aceB (Dvina_11865), aceB (Dvina_28190).
* Pyruvate <=> Phosphoenolpyruvate. ATP + Pyruvate <=> ADP + Phosphoenolpyruvate (R00200, EC 2.7.1.40). Catalysed by pyruvate kinase: pyk (Dvina_09710).
* Phosphoenolpyruvate <=> Enolpyruvoyl-2-diphospho-5'-guanosine. Phosphoenolpyruvate + GTP <=> Enolpyruvoyl-2-diphospho-5'-guanosine + Diphosphate (R12646, EC 2.7.7.105). Catalysed by 2-phospho-L-lactate/phosphoenolpyruvate guanylyltransferase: Dvina_08115.
* Dehydro coenzyme F420-0 <=> Coenzyme F420-0. Coenzyme F420-0 + FMN <=> Dehydro coenzyme F420-0 + Reduced FMN (R12720, EC 1.3.8.17). Catalysed by dehydro coenzyme F420 reductase / coenzyme F420-0:L-glutamate ligase / coenzyme F420-1:gamma-L-glutamate ligase: Dvina_48730.
* Pyruvate <=> Acetyl-CoA. Pyruvate + CoA + NAD+ <=> Acetyl-CoA + CO2 + NADH + H+ (R00209, EC 1.2.1.104). Catalysed by pyruvate dehydrogenase E1 component: aceE (Dvina_45180); dihydrolipoyl dehydrogenase: lpdA (Dvina_44460), lpdA (Dvina_44885); pyruvate dehydrogenase E2 component (dihydrolipoyllysine-residue acetyltransferase): sucB (Dvina_44890).
* Pyruvate <=> Acetyl-CoA. Acetyl-CoA + Formate <=> CoA + Pyruvate (R00212, EC 2.3.1.54). Catalysed by formate C-acetyltransferase: pflB (Dvina_23535).
* Pyruvate + Succinate semialdehyde <=> 2,4-Dihydroxyhept-2-enedioate. Succinate semialdehyde + Pyruvate <=> 2,4-Dihydroxyhept-2-enedioate (R01647, EC 4.1.2.52). Catalysed by 4-hydroxy-2-oxoheptanedioate aldolase: Dvina_25365.
* Succinate semialdehyde <=> Succinate. Succinate semialdehyde + NAD+ + H2O <=> Succinate + NADH + H+ (R00713, EC 1.2.1.16). Catalysed by succinate-semialdehyde dehydrogenase / glutarate-semialdehyde dehydrogenase: Dvina_16065.
* Succinate semialdehyde <=> Succinate. Succinate semialdehyde + NADP+ + H2O <=> Succinate + NADPH + H+ (R00714, EC 1.2.1.16, 1.2.1.79). Catalysed by succinate-semialdehyde dehydrogenase / glutarate-semialdehyde dehydrogenase: Dvina_16065.
* (S)-3-Hydroxybutanoyl-CoA <=> Acetoacetyl-CoA. (S)-3-Hydroxybutanoyl-CoA + NADP+ <=> Acetoacetyl-CoA + NADPH + H+ (R01976, EC 1.1.1.157). Catalysed by 3-hydroxybutyryl-CoA dehydrogenase: Dvina_05835, Dvina_07475.
* Oxaloacetate <=> Phosphoenolpyruvate. GTP + Oxaloacetate <=> GDP + Phosphoenolpyruvate + CO2 (R00431, EC 4.1.1.32). Catalysed by phosphoenolpyruvate carboxykinase (GTP): Dvina_04935.
* Oxaloacetate <=> Phosphoenolpyruvate. ITP + Oxaloacetate <=> IDP + Phosphoenolpyruvate + CO2 (R00726, EC 4.1.1.32). Catalysed by phosphoenolpyruvate carboxykinase (GTP): Dvina_04935.
* L-Glutamate <=> L-Glutamine. 2 L-Glutamate + NADP+ <=> L-Glutamine + 2-Oxoglutarate + NADPH + H+ (R00114, EC 1.4.1.13). Catalysed by glutamate synthase (NADPH) large chain: gltB; glutamate synthase (NADPH) small chain: Dvina_09665.
* L-Glutamate <=> 2-Oxoglutarate. L-Glutamate + NAD+ + H2O <=> 2-Oxoglutarate + Ammonia + NADH + H+ (R00243, EC 1.4.1.2). Catalysed by glutamate dehydrogenase: Dvina_07685.
* 2-Oxoglutarate <=> Succinyl-CoA. 2-Oxoglutarate + CoA + NAD+ <=> Succinyl-CoA + CO2 + NADH + H+ (R08549, EC 1.2.1.105). Catalysed by dihydrolipoyl dehydrogenase: lpdA; 2-oxoglutarate dehydrogenase E2 component (dihydrolipoamide succinyltransferase): Dvina_06045; multifunctional 2-oxoglutarate metabolism enzyme: Dvina_06620.
* L-Glutamate <=> 4-Aminobutanoate. L-Glutamate <=> 4-Aminobutanoate + CO2 (R00261, EC 4.1.1.15). Catalysed by glutamate decarboxylase: Dvina_16080.
* 4-Aminobutanoate <=> Succinate semialdehyde. 4-Aminobutanoate + 2-Oxoglutarate <=> Succinate semialdehyde + L-Glutamate (R01648, EC 2.6.1.19). Catalysed by 4-aminobutyrate aminotransferase: Dvina_10630; 4-aminobutyrate aminotransferase / (S)-3-amino-2-methylpropionate transaminase / 5-aminovalerate transaminase: gabT.
* L-Glutamate <=> L-Glutamyl-tRNA(Glu). tRNA(Glu) + L-Glutamate + ATP <=> L-Glutamyl-tRNA(Glu) + Diphosphate + AMP (R05578, EC 6.1.1.17). Catalysed by glutamyl-tRNA synthetase: Dvina_21830.
* L-Glutamyl-tRNA(Glu) <=> (S)-4-Amino-5-oxopentanoate. L-Glutamyl-tRNA(Glu) + NADPH + H+ <=> (S)-4-Amino-5-oxopentanoate + tRNA(Glu) + NADP+ (R04109, EC 1.2.1.70). Catalysed by glutamyl-tRNA reductase: Dvina_03775.
* (S)-4-Amino-5-oxopentanoate <=> 5-Aminolevulinate. 5-Aminolevulinate <=> (S)-4-Amino-5-oxopentanoate (R02272, EC 5.4.3.8). Catalysed by glutamate-1-semialdehyde 2,1-aminomutase: hemL (Dvina_00680), Dvina_05440, Dvina_39090, Dvina_44050.
* 5-Aminolevulinate <=> Porphobilinogen. 2 5-Aminolevulinate <=> Porphobilinogen + 2 H2O (R00036, EC 4.2.1.24). Catalysed by porphobilinogen synthase: hemB (Dvina_03790).
* Porphobilinogen <=> Hydroxymethylbilane. 4 Porphobilinogen + H2O <=> Hydroxymethylbilane + 4 Ammonia (R00084, EC 2.5.1.61). Catalysed by hydroxymethylbilane synthase: hemC (Dvina_03780).
* Hydroxymethylbilane <=> Uroporphyrinogen III. Hydroxymethylbilane <=> Uroporphyrinogen III + H2O (R03165, EC 4.2.1.75). Catalysed by uroporphyrinogen-III synthase: Dvina_49625; uroporphyrinogen III methyltransferase / synthase: Dvina_03785.
* Uroporphyrinogen III <=> Precorrin 2. 2 S-Adenosyl-L-methionine + Uroporphyrinogen III <=> 2 S-Adenosyl-L-homocysteine + Precorrin 2 (R03194, EC 2.1.1.107). Catalysed by uroporphyrin-III C-methyltransferase / precorrin-2 dehydrogenase / sirohydrochlorin ferrochelatase: cobA (Dvina_46700); uroporphyrinogen III methyltransferase / synthase: Dvina_03785.
* Precorrin 2 <=> Sirohydrochlorin. Precorrin 2 + NAD+ <=> Sirohydrochlorin + NADH + H+ (R03947, EC 1.3.1.76). Catalysed by uroporphyrin-III C-methyltransferase / precorrin-2 dehydrogenase / sirohydrochlorin ferrochelatase: cobA.
* Isocitrate <=> Glyoxylate. Isocitrate <=> Succinate + Glyoxylate (R00479, EC 4.1.3.1). Catalysed by isocitrate/methylisocitrate lyase: aceA (Dvina_28195).
* 3-Phospho-D-glycerate <=> 3-Phosphonooxypyruvate. 3-Phospho-D-glycerate + NAD+ <=> 3-Phosphonooxypyruvate + NADH + H+ (R01513, EC 1.1.1.95). Catalysed by D-3-phosphoglycerate dehydrogenase / 2-oxoglutarate reductase: Dvina_07925, serA (Dvina_35765).
* D-Fructose 6-phosphate <=> D-Erythrose 4-phosphate. D-Fructose 6-phosphate + Orthophosphate <=> Acetyl phosphate + D-Erythrose 4-phosphate + H2O (R00761, EC 4.1.2.22). Catalysed by xylulose-5-phosphate/fructose-6-phosphate phosphoketolase: Dvina_20065, Dvina_20570.
* D-Fructose 6-phosphate <=> D-Fructose 1,6-bisphosphate. Diphosphate + D-Fructose 6-phosphate <=> Orthophosphate + D-Fructose 1,6-bisphosphate (R00764, EC 2.7.1.90). Catalysed by ATP-dependent phosphofructokinase / diphosphate-dependent phosphofructokinase: Dvina_44550.
* D-Ribose 5-phosphate <=> 5-Phospho-alpha-D-ribose 1-diphosphate. ATP + D-Ribose 5-phosphate <=> AMP + 5-Phospho-alpha-D-ribose 1-diphosphate (R01049, EC 2.7.6.1). Catalysed by ribose-phosphate pyrophosphokinase: Dvina_04565, Dvina_27970.
* L-Lysine <=> N6-Hydroxy-L-lysine. L-Lysine + Oxygen + NADPH + H+ <=> N6-Hydroxy-L-lysine + NADP+ + H2O (R00448, EC 1.14.13.59). Catalysed by lysine N6-hydroxylase: Dvina_35560, Dvina_40770.
* L-Serine <=> 5,10-Methylenetetrahydromethanopterin. L-Serine + 5,6,7,8-Tetrahydromethanopterin <=> 5,10-Methylenetetrahydromethanopterin + Glycine + H2O (R09099, EC 2.1.2.1). Catalysed by glycine hydroxymethyltransferase: Dvina_07320, Dvina_07915, Dvina_14185.
